# Cardiolipin Biosynthesis CL(10:0/14:0/15:1(9Z)/25:1(11Z)) (SMP0003278, PW004076)

Organism: Saccharomyces cerevisiae
Category: Metabolite Pathway / Metabolic

## Summary
The biosynthesis of cardiolipin (CL) begins in the endoplasmic reticulum. Glycerone phosphate interacts with an NADPH resulting in the release of NADP and glycerol 3-phosphate. Glycerol 3-phosphate reacts with glycerol-3-phosphate O-acyltransferase resulting in the release of 1-acyl-sn-glycerol 3-phosphate (lysophosphatidic acid or LysoPA). The resulting compound reacts with an acyl-CoA via lysophosphatidate acyltransferase, resulting in the release of a phosphatidic acid (PA or 1,2-diacyl-sn-glycerol 3-phosphate). Phosphatidic acid is transported to the mitochondrial outer membrane. Once in, it gets transported into the mitochondrial inner membrane. The phosphatidic acid reacts with cytidine triphosphate through a phosphatidate cytidyltransferase resulting in the release of a CDP-diacylglycerol (CDP-DG). The resulting compound reacts with a glycerol 3-phosphate through a CDP-diacylglycerol-glycerol-3-phosphate 3-phosphatidyltransferase resulting in the release of cytidine monophosphate and phosphatidylglycerophosphate (PGP). PGP reacts with phosphatidylglycerophosphatase GEP4 resulting in the release of phosphatidylglycerol (PG). PG reacts with a CDP-DG through a cardiolipin synthase resulting in the release of CL and cytidine monophosphate. Cardiolipin remodelling begins with the removal of an acyl chain to form 1-monolysocardiolipin (1-MLCL) via the lipase Cld1p. This is followed by the enzyme Taz1p transferring an acyl chain from a phospholipid (e.g. phosphatidylcholine) to reform cardiolipin.

## Reactions and transport
1. Hydrogen Ion + Glycerone phosphate + NADPH => NADP + Glycerol 3-phosphate
2. (2E)-Hexadecenoyl-CoA + Glycerol 3-phosphate => Coenzyme A + 1-palmitoylglycerol 3-phosphate; catalyst: Glycerol-3-phosphate O-acyltransferase (GPT2, SCT1)
3. Palmityl-CoA + 1-palmitoylglycerol 3-phosphate => Coenzyme A + PA(10:0/14:0); catalyst: oleoyl-CoA: lysophosphatidate acyltransferase (LOA1, ALE1, TGL4, SLC1, TGL5)
4. Transport: PA(10:0/14:0) [Mitochondrial Outer Membrane] => PA(10:0/14:0) [Inner Membrane]; transporter: Ups1/Mdm35p heterodimer (UPS1, MDM35)
5. Transport: PA(10:0/14:0) [Endoplasmic Reticulum] => PA(10:0/14:0) [Mitochondrial Outer Membrane]; transporter: ERMES COMPLEX (MMM1, MDM12, MDM10, MDM34)
6. PA(10:0/14:0) + Cytidine triphosphate + Hydrogen Ion => CDP-DG(10:0/14:0) + Pyrophosphate; catalyst: Phosphatidate cytidylyltransferase (CDS1, TAM41); EC 2.7.7.41
7. CDP-DG(10:0/14:0) + Glycerol 3-phosphate => Cytidine monophosphate + PGP(16:0/16:0) + Hydrogen Ion; catalyst: CDP-diacylglycerol--glycerol-3-phosphate 3-phosphatidyltransferase (PGS1); EC 2.7.8.5
8. Water + PGP(16:0/16:0) => PG(16:0/16:0) + Phosphate; catalyst: Phosphatidylglycerophosphatase GEP4, mitochondrial (GEP4); EC 3.1.3.27
9. PG(16:0/16:0) + CDP-DG(15:1(9Z)/25:1(11Z)) => Cytidine monophosphate + Hydrogen Ion + CL(10:0/14:0/15:1(9Z)/25:1(11Z)); catalyst: Cardiolipin synthase (CMP-forming) (CRD1); EC 2.7.8.41
10. CL(10:0/14:0/15:1(9Z)/25:1(11Z)) => CL(10:0/14:0/15:1(9Z)/25:1(11Z)) (the change is not specified)
11. CL(10:0/14:0/15:1(9Z)/25:1(11Z)) => 1-MLCL(0:0/16:0/16:0/16:0); catalyst: lipase Cldp1 (CENPK1137D_3078)
12. 1-MLCL(0:0/16:0/16:0/16:0) => 2-MLCL(16:0/16:0/16:0/0:0)
13. 2-MLCL(16:0/16:0/16:0/0:0) => 2-MLCL(16:0/16:0/16:0/0:0) (the change is not specified)
14. 2-MLCL(16:0/16:0/16:0/0:0) => CL(10:0/14:0/15:1(9Z)/25:1(11Z)); catalyst: transacylase Taz1p (CENPK1137D_1833)

## Proteins
Glycerol-3-phosphate O-acyltransferase 2 (GPT2, P36148); Glycerol-3-phosphate O-acyltransferase 1 (SCT1, P32784); acyl-CoA:lyso-phospholipid acyltransferase (ALE1, Q08548); Probable 1-acyl-sn-glycerol-3-phosphate acyltransferase (SLC1, P33333); Lipase 4 (TGL4, P36165); Lysophosphatidic acid:oleoyl-CoA acyltransferase 1 (LOA1, Q06508); Lipase 5 (TGL5, Q12043); CDP-diacylglycerol--glycerol-3-phosphate 3-phosphatidyltransferase (PGS1, P25578); Phosphatidate cytidylyltransferase, mitochondrial (TAM41, P53230); Phosphatidylglycerophosphatase GEP4, mitochondrial (GEP4, P38812); Protein UPS1, mitochondrial (UPS1, Q05776); Mitochondrial distribution and morphology protein 34 (MDM34, P53083); Phosphatidate cytidylyltransferase (CDS1, P38221); Mitochondrial distribution and morphology protein 35 (MDM35, O60200); Maintenance of mitochondrial morphology protein 1 (MMM1, P41800); Mitochondrial distribution and morphology protein 10 (MDM10, P18409); Mitochondrial distribution and morphology protein 12 (MDM12, Q92328); Cardiolipin synthase (CMP-forming) (CRD1, Q07560); lipase Cldp1 (CENPK1137D_3078, N1P9W4); transacylase Taz1p (CENPK1137D_1833, N1NWI7)

## Metabolites
(2E)-Hexadecenoyl-CoA; 1-MLCL(0:0/16:0/16:0/16:0); 1-palmitoylglycerol 3-phosphate; 2-MLCL(16:0/16:0/16:0/0:0); CDP-DG(10:0/14:0); CDP-DG(15:1(9Z)/25:1(11Z)); CL(10:0/14:0/15:1(9Z)/25:1(11Z)); Coenzyme A; Cytidine monophosphate; Cytidine triphosphate; Glycerol 3-phosphate; Glycerone phosphate; Hydrogen Ion; NADP; NADPH; PA(10:0/14:0); PG(16:0/16:0); PGP(16:0/16:0); Palmityl-CoA; Phosphate; Pyrophosphate; Water

## References
PMID 8196651, PMID 7961476, PMID 15210723, PMID 7476212, PMID 8789261, PMID 9169874, PMID 11544256, PMID 8196765, PMID 24374639, PMID 7608137, PMID 1332308, PMID 8972579, PMID 8203164